Cardiolipin Biosynthesis CL(a-13:0/i-19:0/i-13:0/i-13:0) (SMP0047646, PW048552)

Organism: Homo sapiens
Category: Disease

Summary
Cardiolipin (CL) is an important component of the inner mitochondrial membrane where it constitutes about 20% of the total lipid composition. It is essential for the optimal function of numerous enzymes that are involved in mitochondrial energy metabolism. (Wikipedia) Cardiolipin biosynthesis occurs mainly in the mitochondria, but there also exists an alternative synthesis route for CDP-diacylglycerol that takes place in the endoplasmic reticulum. This second route may supplement this pathway. All membrane-localized enzymes are coloured dark green in the image. First, dihydroxyacetone phosphate (or glycerone phosphate) from glycolysis is used by the cytosolic enzyme glycerol-3-phosphate dehydrogenase [NAD(+)] to synthesize sn-glycerol 3-phosphate. Second, the mitochondrial outer membrane enzyme glycerol-3-phosphate acyltransferase esterifies an acyl-group to the sn-1 position of sn-glycerol 3-phosphate to form 1-acyl-sn-glycerol 3-phosphate (lysophosphatidic acid or LPA). Third, the enzyme 1-acyl-sn-glycerol-3-phosphate acyltransferase converts LPA into phosphatidic acid (PA or 1,2-diacyl-sn-glycerol 3-phosphate) by esterifying an acyl-group to the sn-2 position of the glycerol backbone. PA is then transferred to the inner mitochondrial membrane to continue cardiolipin synthesis. Fourth, magnesium-dependent phosphatidate cytidylyltransferase catalyzes the conversion of PA into CDP-diacylglycerol. Fifth, CDP-diacylglycerol--glycerol-3-phosphate 3-phosphatidyltransferase synthesizes phosphatidylglycerophosphate (PGP). Sixth, phosphatidylglycerophosphatase and protein-tyrosine phosphatase dephosphorylates PGP to form phosphatidylglycerol (PG). Last, cardiolipin synthase catalyzes the synthesis of cardiolipin by transferring a phosphatidyl group from a second CDP-diacylglycerol to PG. It requires a divalent metal cation cofactor. Newly synthesized cardiolipins undergo remodeling, a process carried out by the enzyme tafazzin. A mutated tafazzin gene disrupts this post-synthetic remodeling and causes Barth syndrome (BTHS), an X-linked human disease (PMID: 16973164). BTHS patients seem to lack acyl specificity and consequently, many potential cardiolipin species can exist (PMID: 16226238).

Reactions and transport
1. NADH + Dihydroxyacetone phosphate + Hydrogen Ion => NAD + Glycerol 3-phosphate; enzyme: Glycerol-3-phosphate dehydrogenase [NAD(+)], cytoplasmic (GPD1)
2. Anteisotridecanoyl-CoA + Glycerol 3-phosphate => Coenzyme A + LPA(a-13:0/0:0); enzyme: Glycerol-3-phosphate acyltransferase 1, mitochondrial (GPAM)
3. LPA(a-13:0/0:0) + Isononadecanoyl-CoA => Coenzyme A + PA(a-13:0/i-19:0); enzyme: 1-acyl-sn-glycerol-3-phosphate acyltransferase epsilon (AGPAT5)
4. Cytidine triphosphate + PA(a-13:0/i-19:0) => CDP-DG(a-13:0/i-19:0) + Pyrophosphate; enzyme: Phosphatidate cytidylyltransferase 2 (CDS2); EC 2.7.7.41
5. CDP-DG(a-13:0/i-19:0) + Glycerol 3-phosphate => Cytidine monophosphate + PGP(a-13:0/i-19:0); enzyme: CDP-diacylglycerol--glycerol-3-phosphate 3-phosphatidyltransferase, mitochondrial (PGS1); EC 2.7.8.5
6. Water + PGP(a-13:0/i-19:0) => PG(a-13:0/i-19:0) + Phosphate; enzyme: Phosphatidylglycerophosphatase and protein-tyrosine phosphatase 1 (PTPMT1)
7. PG(a-13:0/i-19:0) + CDP-DG(i-13:0/i-13:0) => Cytidine monophosphate + CL(a-13:0/i-19:0/i-13:0/i-13:0); enzyme: Cardiolipin synthase (CRLS1)

Linked pathways
Glycolysis via Dihydroxyacetone phosphate

Proteins
Phosphatidate cytidylyltransferase 2 (CDS2, O95674); Cardiolipin synthase (CRLS1, Q9UJA2); CDP-diacylglycerol--glycerol-3-phosphate 3-phosphatidyltransferase, mitochondrial (PGS1, Q32NB8); Glycerol-3-phosphate acyltransferase 1, mitochondrial (GPAM, Q9HCL2); Glycerol-3-phosphate dehydrogenase [NAD(+)], cytoplasmic (GPD1, P21695); Phosphatidylglycerophosphatase and protein-tyrosine phosphatase 1 (PTPMT1, Q8WUK0); 1-acyl-sn-glycerol-3-phosphate acyltransferase epsilon (AGPAT5, Q9NUQ2)

Metabolites
Anteisotridecanoyl-CoA; CDP-DG(a-13:0/i-19:0); CDP-DG(i-13:0/i-13:0); CL(a-13:0/i-19:0/i-13:0/i-13:0); Coenzyme A; Cytidine monophosphate; Cytidine triphosphate; Dihydroxyacetone phosphate; Glycerol 3-phosphate; Hydrogen Ion; Isononadecanoyl-CoA; LPA(a-13:0/0:0); NAD; NADH; PA(a-13:0/i-19:0); PG(a-13:0/i-19:0); PGP(a-13:0/i-19:0); Phosphate; Pyrophosphate; Water

References
PMID 16678169, PMID 21173190, PMID 22409430, PMID 18238778, PMID 16460752, PMID 24549054, PMID 7772607, PMID 14702039, PMID 17974005